One subsystem of target_model_Cluster04_nrps (kaist-sbml/gem), a genome-scale metabolic model of an organism or community that the file does not name: 10 reactions and 9 genes.

1. murein D,D-carboxypeptidase (murein5p3p)
   H2O + two linked disacharide pentapeptide and tripeptide murein units (uncrosslinked, middle of chain) → two linked disacharide tetrapeptide and tripeptide murein units (uncrosslinked, middle of chain) + D-Alanine  (cytoplasm)
   Genes: SAP1_RS24155 or SAP1_RS17715 or SAP1_RS30560

2. murein polymerizing transglycosylase
   2 Undecaprenyl-diphospho-N-acetylmuramoyl-(N-acetylglucosamine)-L-ala-D-glu-meso-2,6-diaminopimeloyl-D-ala-D-ala → two linked disacharide pentapeptide murein units (uncrosslinked, middle of chain) + 2 Undecaprenyl diphosphate + 2 H+  (cytoplasm)
   Genes: SAP1_RS22510 or SAP1_RS32935 or SAP1_RS15400 or SAP1_RS20975 or SAP1_RS22310

3. murein crosslinking transpeptidase 1A:(A2pm->D-ala)
   two linked disacharide pentapeptide murein units (uncrosslinked, middle of chain) → two disacharide linked murein units, pentapeptide crosslinked tetrapeptide (A2pm->D-ala) (middle of chain) + D-Alanine  (cytoplasm)
   Genes: SAP1_RS22510 or SAP1_RS32935 or SAP1_RS15400 or SAP1_RS28240

4. murein D,D-carboxypeptidase (murein5px4p)
   two disacharide linked murein units, pentapeptide crosslinked tetrapeptide (A2pm->D-ala) (middle of chain) + H2O → two disacharide linked murein units, tetrapeptide corsslinked tetrapeptide (A2pm->D-ala) (middle of chain) + D-Alanine  (cytoplasm)
   Genes: SAP1_RS24155 or SAP1_RS17715 or SAP1_RS30560

5. murein crosslinking transpeptidase 1B:(A2pm->A2pm)
   two linked disacharide pentapeptide murein units (uncrosslinked, middle of chain) → two disacharide linked murein units, pentapeptide corsslinked tripeptide (A2pm->A2pm) (middle of chain) + D-Alanyl-D-alanine  (cytoplasm)
   Genes: SAP1_RS22510 or SAP1_RS32935 or SAP1_RS15400

6. murein D,D-carboxypeptidase (murein5p5p)
   H2O + two linked disacharide pentapeptide murein units (uncrosslinked, middle of chain) → two linked disacharide pentapeptide and tetrapeptide murein units (uncrosslinked, middle of chain) + D-Alanine  (cytoplasm)
   Genes: SAP1_RS24155 or SAP1_RS17715 or SAP1_RS30560

7. murein D,D-carboxypeptidase (murein5p4p)
   H2O + two linked disacharide pentapeptide and tetrapeptide murein units (uncrosslinked, middle of chain) → D-Alanine + two linked disacharide tetrapeptide murein units (uncrosslinked, middle of chain)  (cytoplasm)
   Genes: SAP1_RS24155 or SAP1_RS17715 or SAP1_RS30560

8. murein polymerizing transglycosylase 2 (three linked units)
   Undecaprenyl-diphospho-N-acetylmuramoyl-(N-acetylglucosamine)-L-ala-D-glu-meso-2,6-diaminopimeloyl-D-ala-D-ala + two linked disacharide pentapeptide murein units (uncrosslinked, middle of chain) → three linked disacharide pentapeptide murein units (uncrosslinked, middle of chain) + Undecaprenyl diphosphate + H+  (cytoplasm)
   Genes: SAP1_RS22510 or SAP1_RS32935 or SAP1_RS15400 or SAP1_RS20975 or SAP1_RS22310

9. murein crosslinking transpeptidase 1A:(A2pm->D-ala)
   three linked disacharide pentapeptide murein units (uncrosslinked, middle of chain) → three disacharide linked murein units (pentapeptide crosslinked tetrapeptide (A2pm->D-ala) tetrapeptide corsslinked tetrapeptide (A2pm->D-ala)) (middle of chain) + 2 D-Alanine  (cytoplasm)
   Genes: SAP1_RS22510 or SAP1_RS32935 or SAP1_RS15400 or SAP1_RS28240

10. murein D,D-carboxypeptidase (murein5px4px4p)
   H2O + three disacharide linked murein units (pentapeptide crosslinked tetrapeptide (A2pm->D-ala) tetrapeptide corsslinked tetrapeptide (A2pm->D-ala)) (middle of chain) → three disacharide linked murein units (tetrapeptide crosslinked tetrapeptide (A2pm->D-ala) & tetrapeptide corsslinked tetrapeptide (A2pm->D-ala)) (middle of chain) + D-Alanine  (cytoplasm)
   Genes: SAP1_RS24155 or SAP1_RS17715 or SAP1_RS30560

Subsystem: Murein Biosynthesis